UMP biosynthesis I in Dorea formicigenerans ATCC 27755
Subsystem of Generated by homology with MetaCyc database (JunGeng/Microbiota-D3), a genome-scale metabolic model of Dorea formicigenerans ATCC 27755. It holds 4 reactions and 5 genes.

1. dihydroorotase;dihydrooratase, EC 3.5.2.3
   (S)-dihydroorotate + H2O <=> N-carbamoyl-L-aspartate + H+  (system)
   Genes: pyrB [WP_040015297.1] or NQ560_RS05250 [WP_040015721.1]

2. aspartate carbamoyltransferase;aspartate transcarbamylase, EC 2.1.3.2
   carbamoyl phosphate + L-aspartate <=> N-carbamoyl-L-aspartate + H+ + phosphate  (system)
   Genes: pyrB [WP_040015297.1]

3. carbamoyl phosphate synthase;carbamoyl-phosphate synthetase;carbamoyl phosphate synthetase;glutamine-dependent carbamoyl-phosphate synthase;carbamoyl-phosphate synthase (glutamine-hydrolysing), EC 6.3.5.5
   2 ATP + L-glutamine + hydrogencarbonate + H2O => 2 ADP + carbamoyl phosphate + L-glutamate + 2 H+ + phosphate  (system)
   Genes: carB [WP_005331285.1] or pyrB [WP_040015297.1] or NQ560_RS09240 [WP_040015309.1]

4. orotate phosphoribosyltransferase, EC 2.4.2.10
   orotidine 5'-phosphate + diphosphate <=> orotate + 5-phospho-alpha-D-ribose 1-diphosphate  (system)
   Genes: pyrE [WP_005337048.1]

Genes: pyrB, NQ560_RS05250, carB, NQ560_RS09240, pyrE